One subsystem of 334413.6 (emmamglass/PATHGENN), a genome-scale metabolic model of Finegoldia magna ATCC 29328: 5 reactions and 6 genes.
The model file names no subsystems; reactions are grouped by the subsystem or pathway that their identifiers have in BiGG, VMH, KEGG or MetaCyc, so a group may be only a fragment of its pathway.
Identifiers like cpy:Cphy_2846 are KEGG genes, often of other species, which seem to stand in for this genome's matching genes.

1. Hydroxylamine Reductase (Nadh), EC 1.7.1.10, 1.7.99.1
   Hydroxylamine + NADH + 2 H+ => NH3 + H2O + NAD  (cytosol)
   Genes: cpy:Cphy_2846 or mew:MSWAN_2151 or fma:FMG_0411

2. ethylnitronate:oxygen 2-oxidoreductase (nitrite-forming), EC 1.13.12.16
   Ethylnitronate + O2 + FMNH2 + H+ <=> FMN + Acetaldehyde + Nitrite + H2O  (cytosol)
   Genes: arj:DOM24_09185

3. Ammonia:ferredoxin oxidoreductase, EC 1.7.7.1
   2 H2O + NH3 + 6 Oxidizedferredoxin <=> 7 H+ + Nitrite + 6 Reducedferredoxin  (cytosol)

4. reduced ferredoxin:dinitrogen oxidoreductase (ATP-hydrolysing), EC 1.18.6.1
   16 H2O + 16 ATP + N2 + 8 Reducedferredoxin <=> 16 ADP + 16 Phosphate + 2 NH3 + 6 H+ + 8 Oxidizedferredoxin + H2  (cytosol)

5. ATP:carbamate phosphotransferase, EC 2.7.2.2
   Carbamate + ATP <=> ADP + Carbamoylphosphate  (cytosol)
   Genes: fma:FMG_1016 or haxi:HAALTHF_04080n

Genes: cpy:Cphy_2846, mew:MSWAN_2151, fma:FMG_0411, arj:DOM24_09185, fma:FMG_1016, haxi:HAALTHF_04080n

Subsystem: Nitrogen metabolism